One subsystem of model_spneumoniaeR6 (BioSystemsUM/BioISO), a genome-scale metabolic model of an organism or community that the file does not name: 16 reactions and 14 genes.

reaction | equation | compartment | EC | gene rule | PMID
2-Oxoglutarate+NH3+NADPH+H+=>L-Glutamate+NADP++H2O | 2-Oxoglutarate + H+ + NH3 + NADPH => H2O + NADP+ + L-Glutamate | cytoplasmic | 1.4.1.13, 1.4.1.3, 1.4.1.4 | gdhA | -
ATP+L-Glutamate=>ADP+L-Glutamyl5-phosphate | ATP + L-Glutamate => L-Glutamyl 5-phosphate + ADP | cytoplasmic | 2.7.2.11 | proB | -
L-Glutamyl5-phosphate+NADPH+H+=>L-Glutamate5-semialdehyde+Orthophosphate+NADP+ | H+ + L-Glutamyl 5-phosphate + NADPH => L-Glutamate 5-semialdehyde + NADP+ + Orthophosphate | cytoplasmic | 1.2.1.41 | proA | -
L-Glutamate5-semialdehyde<=>(S)-1-Pyrroline-5-carboxylate+H2O | L-Glutamate 5-semialdehyde <=> H2O + (S)-1-Pyrroline-5-carboxylate | cytoplasmic | - | - | -
(S)-1-Pyrroline-5-carboxylate+NADPH+H+=>L-Proline+NADP+ | H+ + (S)-1-Pyrroline-5-carboxylate + NADPH => L-Proline + NADP+ | cytoplasmic | 1.5.1.2 | proC | -
ATP+L-Glutamate+NH3=>ADP+Orthophosphate+L-Glutamine | NH3 + ATP + L-Glutamate => L-Glutamine + Orthophosphate + ADP | cytoplasmic | 6.3.1.2 | glnA | -
L-Glutamate+NH3=>L-Glutamine+H2O | NH3 + L-Glutamate => H2O + L-Glutamine | cytoplasmic | 1.4.1.13, 1.4.7.1, 3.5.1.2, 3.5.1.38, 6.3.5.4, 6.3.5.5 | spr0789 or carA or carB | -
ATP+NH3+CO2=>ADP+Carbamoylphosphate | NH3 + ATP + CO2 => ADP + Carbamoyl phosphate | cytoplasmic | 2.7.2.2 | arcC | -
ATP+L-Citrulline+L-Aspartate=>AMP+Diphosphate+N-(L-Arginino)succinate | L-Citrulline + L-Aspartate + ATP => AMP + N-(L-Arginino)succinate + Diphosphate | cytoplasmic | 6.3.4.5 | argG | -
N-(L-Arginino)succinate=>Fumarate+L-Arginine | N-(L-Arginino)succinate => L-Arginine + Fumarate | cytoplasmic | 4.3.2.1 | argH | -
L-Arginine=>Agmatine+CO2 | L-Arginine => Agmatine + CO2 | cytoplasmic | 4.1.1.19 | - | -
Agmatine+H2O=>N-Carbamoylputrescine+NH3 | H2O + Agmatine => N-Carbamoylputrescine + NH3 | cytoplasmic | 3.5.3.12 | spr0822 | -
N-Carbamoylputrescine+H2O=>Putrescine+CO2+NH3 | H2O + N-Carbamoylputrescine => NH3 + Putrescine + CO2 | cytoplasmic | 3.5.1.53 | - | -
S-Adenosylmethioninamine+Putrescine=>5'-Methylthioadenosine+Spermidine+H+ | S-Adenosylmethioninamine + Putrescine => H+ + 5'-Methylthioadenosine + Spermidine | cytoplasmic | 2.5.1.16 | speE | -
S-Adenosylmethioninamine+Spermidine<=>5'-Methylthioadenosine+Spermine+H+ | S-Adenosylmethioninamine + Spermidine <=> H+ + 5'-Methylthioadenosine + Spermine | cytoplasmic | 2.5.1.16, 2.5.1.22 | speE or spr0407 | -
S-Adenosyl-L-methionine+H+=>S-Adenosylmethioninamine+CO2 | H+ + S-Adenosyl-L-methionine => S-Adenosylmethioninamine + CO2 | cytoplasmic | 4.1.1.50 | - | -

Genes: gdhA, arcC, argG, spr0822, proB, proA, proC, speE, argH, glnA, spr0789, carA, carB, spr0407

Subsystem: Arginine and proline metabolism